Sterol Biosynthesis in an organism or community that the file does not name
Subsystem of SRR9220790.asm1 (Gibbons-Lab/2021_microbiome_course_data), a genome-scale metabolic model of an organism or community that the file does not name. It holds 4 reactions and 1 gene.
The model file names no subsystems; reactions are grouped by the subsystem or pathway that their identifiers have in BiGG, VMH, KEGG or MetaCyc, so a group may be only a fragment of its pathway.

1. Hydroxymethylglutaryl CoA reductase, EC 1.1.1.34
   Coenzyme A + R Mevalonate + 2 Nicotinamide adenine dinucleotide phosphate <-> 2 H+ + Hydroxymethylglutaryl CoA + 2 Nicotinamide adenine dinucleotide phosphate - reduced  (cytosol)
   MetaNetX MNXR100659

2. Mevalonate kinase  atp, EC 2.7.1.36
   ATP + R Mevalonate -> R 5 Phosphomevalonate + ADP + H+  (cytosol)
   Genes: k141_212_125
   Rhea 17065, 17066; KEGG R02245; MetaNetX MNXR101495

3. Phosphomevalonate kinase, EC 2.7.4.2
   R 5 Phosphomevalonate + ATP -> R 5 Diphosphomevalonate + ADP  (cytosol)
   Rhea 16341, 16342; KEGG R03245; MetaNetX MNXR103043

4. Diphosphomevalonate decarboxylase, EC 4.1.1.33
   R 5 Diphosphomevalonate + ATP -> ADP + CO2 + Isopentenyl diphosphate + Phosphate  (cytosol)
   Rhea 23732, 23733; KEGG R01121; MetaNetX MNXR97776